Metabolic pathways - Microcystis sp. BLCC-F210 (part 1 of 4)
KEGG pathway mibl01100
Organism: Microcystis sp. BLCC-F210 (Prokaryotes > Bacteria > Cyanobacteriota > Microcystis)
Projected from a reference pathway through KEGG orthologs, so not all of it need apply to this organism.
Only part of this genome's gene assignments is listed here.
Class: Pathway map

Fatty acid biosynthesis, elongation (module M00083, complete in this genome):
(1) Acetyl-[acyl-carrier protein] + Malonyl-[acyl-carrier protein] <=> Acetoacetyl-[acp]. Reaction R04355.
(2) Acetoacetyl-[acp] <=> (3R)-3-Hydroxybutanoyl-[acyl-carrier protein]. Reaction R04533.
(3) (3R)-3-Hydroxybutanoyl-[acyl-carrier protein] <=> But-2-enoyl-[acyl-carrier protein]. Reaction R04428.
(4) But-2-enoyl-[acyl-carrier protein] <=> Butyryl-[acp]. Butyryl-[acp] + NAD+ <=> But-2-enoyl-[acyl-carrier protein] + NADH + H+ (R04429, EC 1.3.1.9). Catalysed by enoyl-[acyl-carrier protein] reductase I: fabI (ACE3JL_16310). Alternatively: Butyryl-[acp] + NADP+ <=> But-2-enoyl-[acyl-carrier protein] + NADPH + H+ (R04430, EC 1.3.1.10). Catalysed by enoyl-[acyl-carrier protein] reductase I: fabI.
(5) Butyryl-[acp] + Malonyl-[acyl-carrier protein] <=> 3-Oxohexanoyl-[acp]. Reaction R04952.
(6) 3-Oxohexanoyl-[acp] <=> (3R)-3-Hydroxyhexanoyl-[acyl-carrier protein]. Reaction R04953.
(7) (3R)-3-Hydroxyhexanoyl-[acyl-carrier protein] <=> trans-Hex-2-enoyl-[acp]. Reaction R04954.
(8) trans-Hex-2-enoyl-[acp] <=> Hexanoyl-[acp]. Hexanoyl-[acp] + NAD+ <=> trans-Hex-2-enoyl-[acp] + NADH + H+ (R04955, EC 1.3.1.9). Catalysed by enoyl-[acyl-carrier protein] reductase I: fabI. Alternatively: Hexanoyl-[acp] + NADP+ <=> trans-Hex-2-enoyl-[acp] + NADPH + H+ (R04956, EC 1.3.1.10). Catalysed by enoyl-[acyl-carrier protein] reductase I: fabI.
(9) Hexanoyl-[acp] + Malonyl-[acyl-carrier protein] <=> 3-Oxooctanoyl-[acp]. Reaction R04957.
(10) 3-Oxooctanoyl-[acp] <=> (3R)-3-Hydroxyoctanoyl-[acyl-carrier protein]. Reaction R04536.
(11) (3R)-3-Hydroxyoctanoyl-[acyl-carrier protein] <=> trans-Oct-2-enoyl-[acp]. Reaction R04537.
(12) trans-Oct-2-enoyl-[acp] <=> Octanoyl-[acp]. Octanoyl-[acp] + NAD+ <=> trans-Oct-2-enoyl-[acp] + NADH + H+ (R04958, EC 1.3.1.9). Catalysed by enoyl-[acyl-carrier protein] reductase I: fabI. Alternatively: Octanoyl-[acp] + NADP+ <=> trans-Oct-2-enoyl-[acp] + NADPH + H+ (R04959, EC 1.3.1.10). Catalysed by enoyl-[acyl-carrier protein] reductase I: fabI.
(13) Octanoyl-[acp] + Malonyl-[acyl-carrier protein] <=> 3-Oxodecanoyl-[acp]. Reaction R04960.
(14) 3-Oxodecanoyl-[acp] <=> (3R)-3-Hydroxydecanoyl-[acyl-carrier protein]. Reaction R04534.
(15) (3R)-3-Hydroxydecanoyl-[acyl-carrier protein] <=> trans-Dec-2-enoyl-[acp]. Reaction R04535.
(16) trans-Dec-2-enoyl-[acp] <=> Decanoyl-[acp]. Decanoyl-[acp] + NAD+ <=> trans-Dec-2-enoyl-[acp] + NADH + H+ (R04961, EC 1.3.1.9). Catalysed by enoyl-[acyl-carrier protein] reductase I: fabI. Alternatively: Decanoyl-[acp] + NADP+ <=> trans-Dec-2-enoyl-[acp] + NADPH + H+ (R04962, EC 1.3.1.10). Catalysed by enoyl-[acyl-carrier protein] reductase I: fabI.
(17) Decanoyl-[acp] + Malonyl-[acyl-carrier protein] <=> 3-Oxododecanoyl-[acp]. Reaction R04963.
(18) 3-Oxododecanoyl-[acp] <=> (3R)-3-Hydroxydodecanoyl-[acyl-carrier protein]. Reaction R04964.
(19) (3R)-3-Hydroxydodecanoyl-[acyl-carrier protein] <=> trans-Dodec-2-enoyl-[acp]. Reaction R04965.
(20) trans-Dodec-2-enoyl-[acp] <=> Dodecanoyl-[acyl-carrier protein]. Dodecanoyl-[acyl-carrier protein] + NAD+ <=> trans-Dodec-2-enoyl-[acp] + NADH + H+ (R04724, EC 1.3.1.9). Catalysed by enoyl-[acyl-carrier protein] reductase I: fabI. Alternatively: Dodecanoyl-[acyl-carrier protein] + NADP+ <=> trans-Dodec-2-enoyl-[acp] + NADPH + H+ (R04725, EC 1.3.1.10). Catalysed by enoyl-[acyl-carrier protein] reductase I: fabI.
(21) Dodecanoyl-[acyl-carrier protein] + Malonyl-[acyl-carrier protein] <=> 3-Oxotetradecanoyl-[acp]. Reaction R04726.
(22) 3-Oxotetradecanoyl-[acp] <=> (3R)-3-Hydroxytetradecanoyl-[acyl-carrier protein]. Reaction R04566.
(23) (3R)-3-Hydroxytetradecanoyl-[acyl-carrier protein] <=> trans-Tetradec-2-enoyl-[acp]. Reaction R04568.
(24) trans-Tetradec-2-enoyl-[acp] <=> Tetradecanoyl-[acp]. Tetradecanoyl-[acp] + NAD+ <=> trans-Tetradec-2-enoyl-[acp] + NADH + H+ (R04966, EC 1.3.1.9). Catalysed by enoyl-[acyl-carrier protein] reductase I: fabI. Alternatively: Tetradecanoyl-[acp] + NADP+ <=> trans-Tetradec-2-enoyl-[acp] + NADPH + H+ (R04967, EC 1.3.1.10). Catalysed by enoyl-[acyl-carrier protein] reductase I: fabI.
(25) Tetradecanoyl-[acp] + Malonyl-[acyl-carrier protein] <=> 3-Oxohexadecanoyl-[acp]. Reaction R04968.
(26) 3-Oxohexadecanoyl-[acp] <=> (3R)-3-Hydroxypalmitoyl-[acyl-carrier protein]. Reaction R04543.
(27) (3R)-3-Hydroxypalmitoyl-[acyl-carrier protein] <=> trans-Hexadec-2-enoyl-[acp]. Reaction R04544.
(28) trans-Hexadec-2-enoyl-[acp] <=> Hexadecanoyl-[acp]. Hexadecanoyl-[acp] + NAD+ <=> trans-Hexadec-2-enoyl-[acp] + NADH + H+ (R04969, EC 1.3.1.9). Catalysed by enoyl-[acyl-carrier protein] reductase I: fabI. Alternatively: Hexadecanoyl-[acp] + NADP+ <=> trans-Hexadec-2-enoyl-[acp] + NADPH + H+ (R04970, EC 1.3.1.10). Catalysed by enoyl-[acyl-carrier protein] reductase I: fabI.

Valine/isoleucine biosynthesis, pyruvate => valine / 2-oxobutanoate => isoleucine (module M00019, complete in this genome):
(1) Pyruvate <=> (S)-2-Acetolactate. (S)-2-Acetolactate + CO2 <=> 2 Pyruvate (R00226, EC 2.2.1.6). Catalysed by acetolactate synthase I/III small subunit: ilvN (ACE3JL_11865).
(2) (S)-2-Acetolactate <=> 3-Hydroxy-3-methyl-2-oxobutanoic acid (R05071, EC 1.1.1.86). Catalysed by ketol-acid reductoisomerase: ilvC (ACE3JL_19260).
(3) 3-Hydroxy-3-methyl-2-oxobutanoic acid => (R)-2,3-Dihydroxy-3-methylbutanoate. (R)-2,3-Dihydroxy-3-methylbutanoate + NADP+ <=> 3-Hydroxy-3-methyl-2-oxobutanoic acid + NADPH + H+ (R04440, EC 1.1.1.86). Catalysed by ketol-acid reductoisomerase: ilvC.
- Alternative to steps 2-3: (S)-2-Acetolactate => (R)-2,3-Dihydroxy-3-methylbutanoate. (R)-2,3-Dihydroxy-3-methylbutanoate + NADP+ <=> (S)-2-Acetolactate + NADPH + H+ (R04439, EC 1.1.1.86). Catalysed by ketol-acid reductoisomerase: ilvC.
(4) (R)-2,3-Dihydroxy-3-methylbutanoate <=> 3-Methyl-2-oxobutanoic acid. (R)-2,3-Dihydroxy-3-methylbutanoate <=> 3-Methyl-2-oxobutanoic acid + H2O (R04441, EC 4.2.1.9). Catalysed by dihydroxy-acid dehydratase: ilvD (ACE3JL_21665).
(5) 3-Methyl-2-oxobutanoic acid <=> L-Valine. Reaction R01214.
(6) New starting compound: 2-Oxobutanoate <=> (S)-2-Aceto-2-hydroxybutanoate. Pyruvate + 2-Oxobutanoate <=> (S)-2-Aceto-2-hydroxybutanoate + CO2 (R08648, EC 2.2.1.6). Catalysed by acetolactate synthase I/III small subunit: ilvN.
(7) (S)-2-Aceto-2-hydroxybutanoate <=> (R)-3-Hydroxy-3-methyl-2-oxopentanoate (R05069, EC 1.1.1.86). Catalysed by ketol-acid reductoisomerase: ilvC.
(8) (R)-3-Hydroxy-3-methyl-2-oxopentanoate => (R)-2,3-Dihydroxy-3-methylpentanoate. (R)-2,3-Dihydroxy-3-methylpentanoate + NADP+ <=> (R)-3-Hydroxy-3-methyl-2-oxopentanoate + NADPH + H+ (R05068, EC 1.1.1.86). Catalysed by ketol-acid reductoisomerase: ilvC.
(9) (R)-2,3-Dihydroxy-3-methylpentanoate <=> (S)-3-Methyl-2-oxopentanoic acid. (R)-2,3-Dihydroxy-3-methylpentanoate <=> (S)-3-Methyl-2-oxopentanoic acid + H2O (R05070, EC 4.2.1.9). Catalysed by dihydroxy-acid dehydratase: ilvD.
(10) (S)-3-Methyl-2-oxopentanoic acid <=> L-Isoleucine. Reaction R02199.

De novo purine biosynthesis, PRPP + glutamine => IMP (module M00048, complete in this genome):
(1) 5-Phospho-alpha-D-ribose 1-diphosphate + L-Glutamine <=> 5-Phosphoribosylamine. 5-Phosphoribosylamine + Diphosphate + L-Glutamate <=> L-Glutamine + 5-Phospho-alpha-D-ribose 1-diphosphate + H2O (R01072, EC 2.4.2.14). Catalysed by amidophosphoribosyltransferase: purF (ACE3JL_17035).
(2) 5-Phosphoribosylamine <=> 5'-Phosphoribosylglycinamide. ATP + 5-Phosphoribosylamine + Glycine <=> ADP + Orthophosphate + 5'-Phosphoribosylglycinamide (R04144, EC 6.3.4.13). Catalysed by phosphoribosylamine---glycine ligase: purD (ACE3JL_03065).
(3) 5'-Phosphoribosylglycinamide <=> 5'-Phosphoribosyl-N-formylglycinamide. 10-Formyltetrahydrofolate + 5'-Phosphoribosylglycinamide <=> Tetrahydrofolate + 5'-Phosphoribosyl-N-formylglycinamide (R04325, EC 2.1.2.2). Catalysed by phosphoribosylglycinamide formyltransferase 1: purN (ACE3JL_18975).
(4) 5'-Phosphoribosyl-N-formylglycinamide <=> 2-(Formamido)-N1-(5'-phosphoribosyl)acetamidine. ATP + 5'-Phosphoribosyl-N-formylglycinamide + L-Glutamine + H2O <=> ADP + Orthophosphate + 2-(Formamido)-N1-(5'-phosphoribosyl)acetamidine + L-Glutamate (R04463, EC 6.3.5.3). Catalysed by phosphoribosylformylglycinamidine synthase subunit PurS: purS (ACE3JL_18515); phosphoribosylformylglycinamidine synthase subunit PurQ / glutaminase: purQ (ACE3JL_18520); phosphoribosylformylglycinamidine synthase subunit PurL: purL (ACE3JL_17040).
(5) 2-(Formamido)-N1-(5'-phosphoribosyl)acetamidine <=> Aminoimidazole ribotide. ATP + 2-(Formamido)-N1-(5'-phosphoribosyl)acetamidine <=> ADP + Orthophosphate + Aminoimidazole ribotide (R04208, EC 6.3.3.1). Catalysed by phosphoribosylformylglycinamidine cyclo-ligase: purM (ACE3JL_20915).
(6) Aminoimidazole ribotide <=> 5-Carboxyamino-1-(5-phospho-D-ribosyl)imidazole. Reaction R07404.
(7) 5-Carboxyamino-1-(5-phospho-D-ribosyl)imidazole <=> 1-(5-Phospho-D-ribosyl)-5-amino-4-imidazolecarboxylate. Reaction R07405.
(8) 1-(5-Phospho-D-ribosyl)-5-amino-4-imidazolecarboxylate <=> 1-(5'-Phosphoribosyl)-5-amino-4-(N-succinocarboxamide)-imidazole. ATP + 1-(5-Phospho-D-ribosyl)-5-amino-4-imidazolecarboxylate + L-Aspartate <=> ADP + Orthophosphate + 1-(5'-Phosphoribosyl)-5-amino-4-(N-succinocarboxamide)-imidazole (R04591, EC 6.3.2.6). Catalysed by phosphoribosylaminoimidazole-succinocarboxamide synthase: purC (ACE3JL_04785).
(9) 1-(5'-Phosphoribosyl)-5-amino-4-(N-succinocarboxamide)-imidazole <=> 1-(5'-Phosphoribosyl)-5-amino-4-imidazolecarboxamide. 1-(5'-Phosphoribosyl)-5-amino-4-(N-succinocarboxamide)-imidazole <=> Fumarate + 1-(5'-Phosphoribosyl)-5-amino-4-imidazolecarboxamide (R04559, EC 4.3.2.2). Catalysed by adenylosuccinate lyase: purB (ACE3JL_21175).
(10) 1-(5'-Phosphoribosyl)-5-amino-4-imidazolecarboxamide <=> 1-(5'-Phosphoribosyl)-5-formamido-4-imidazolecarboxamide. 10-Formyltetrahydrofolate + 1-(5'-Phosphoribosyl)-5-amino-4-imidazolecarboxamide <=> Tetrahydrofolate + 1-(5'-Phosphoribosyl)-5-formamido-4-imidazolecarboxamide (R04560, EC 2.1.2.3). Catalysed by phosphoribosylaminoimidazolecarboxamide formyltransferase / IMP cyclohydrolase: purH (ACE3JL_10820).
(11) 1-(5'-Phosphoribosyl)-5-formamido-4-imidazolecarboxamide <=> IMP. IMP + H2O <=> 1-(5'-Phosphoribosyl)-5-formamido-4-imidazolecarboxamide (R01127, EC 3.5.4.10). Catalysed by phosphoribosylaminoimidazolecarboxamide formyltransferase / IMP cyclohydrolase: purH.

Glycolysis (Embden-Meyerhof pathway), glucose => pyruvate (module M00001, complete in this genome):
(1) alpha-D-Glucose <=> alpha-D-Glucose 6-phosphate. ATP + alpha-D-Glucose <=> ADP + alpha-D-Glucose 6-phosphate (R01786, EC 2.7.1.2). Catalysed by glucokinase: ACE3JL_00250.
(2) alpha-D-Glucose 6-phosphate <=> D-Fructose 6-phosphate. Reaction R13199.
(3) D-Fructose 6-phosphate <=> D-Fructose 1,6-bisphosphate. ATP + D-Fructose 6-phosphate <=> ADP + D-Fructose 1,6-bisphosphate (R00756, EC 2.7.1.11). Catalysed by ATP-dependent phosphofructokinase / diphosphate-dependent phosphofructokinase: ACE3JL_03155.
(4) D-Fructose 1,6-bisphosphate <=> Glycerone phosphate + D-Glyceraldehyde 3-phosphate (R01068, EC 4.1.2.13). Catalysed by fructose-bisphosphate aldolase, class II: fba (ACE3JL_14060).
(5) Glycerone phosphate <=> D-Glyceraldehyde 3-phosphate. D-Glyceraldehyde 3-phosphate <=> Glycerone phosphate (R01015, EC 5.3.1.1). Catalysed by triosephosphate isomerase (TIM): tpiA (ACE3JL_01360).
(6) D-Glyceraldehyde 3-phosphate <=> 3-Phospho-D-glyceroyl phosphate. D-Glyceraldehyde 3-phosphate + Orthophosphate + NAD+ <=> 3-Phospho-D-glyceroyl phosphate + NADH + H+ (R01061, EC 1.2.1.12). Catalysed by glyceraldehyde 3-phosphate dehydrogenase (phosphorylating): gap (ACE3JL_20235).
(7) 3-Phospho-D-glyceroyl phosphate <=> 3-Phospho-D-glycerate. ATP + 3-Phospho-D-glycerate <=> ADP + 3-Phospho-D-glyceroyl phosphate (R01512, EC 2.7.2.3). Catalysed by phosphoglycerate kinase: pgk (ACE3JL_00930).
(8) 3-Phospho-D-glycerate <=> 2-Phospho-D-glycerate. 2-Phospho-D-glycerate <=> 3-Phospho-D-glycerate (R01518, EC 5.4.2.12). Catalysed by 2,3-bisphosphoglycerate-independent phosphoglycerate mutase: gpmI (ACE3JL_08050).
(9) 2-Phospho-D-glycerate <=> Phosphoenolpyruvate. 2-Phospho-D-glycerate <=> Phosphoenolpyruvate + H2O (R00658, EC 4.2.1.11). Catalysed by enolase 1/2/3: eno (ACE3JL_02805).
(10) Phosphoenolpyruvate <=> Pyruvate. ATP + Pyruvate <=> ADP + Phosphoenolpyruvate (R00200, EC 2.7.1.40). Catalysed by pyruvate kinase: ACE3JL_10470.

C5 isoprenoid biosynthesis, non-mevalonate pathway (module M00096, complete in this genome):
(1) D-Glyceraldehyde 3-phosphate + Pyruvate <=> 1-Deoxy-D-xylulose 5-phosphate. Pyruvate + D-Glyceraldehyde 3-phosphate <=> 1-Deoxy-D-xylulose 5-phosphate + CO2 (R05636, EC 2.2.1.7). Catalysed by 1-deoxy-D-xylulose-5-phosphate synthase: dxs (ACE3JL_15530).
(2) 1-Deoxy-D-xylulose 5-phosphate <=> 2-C-Methyl-D-erythritol 4-phosphate. 2-C-Methyl-D-erythritol 4-phosphate + NADP+ <=> 1-Deoxy-D-xylulose 5-phosphate + NADPH + H+ (R05688, EC 1.1.1.267). Catalysed by 1-deoxy-D-xylulose-5-phosphate reductoisomerase: dxr (ACE3JL_13615).
(3) 2-C-Methyl-D-erythritol 4-phosphate <=> 4-(Cytidine 5'-diphospho)-2-C-methyl-D-erythritol. 2-C-Methyl-D-erythritol 4-phosphate + CTP <=> 4-(Cytidine 5'-diphospho)-2-C-methyl-D-erythritol + Diphosphate (R05633, EC 2.7.7.60). Catalysed by 2-C-methyl-D-erythritol 4-phosphate cytidylyltransferase: ispD (ACE3JL_10535).
(4) 4-(Cytidine 5'-diphospho)-2-C-methyl-D-erythritol <=> 2-Phospho-4-(cytidine 5'-diphospho)-2-C-methyl-D-erythritol. 4-(Cytidine 5'-diphospho)-2-C-methyl-D-erythritol + ATP <=> 2-Phospho-4-(cytidine 5'-diphospho)-2-C-methyl-D-erythritol + ADP (R05634, EC 2.7.1.148). Catalysed by 4-diphosphocytidyl-2-C-methyl-D-erythritol kinase: ispE (ACE3JL_06870).
(5) 2-Phospho-4-(cytidine 5'-diphospho)-2-C-methyl-D-erythritol <=> 2-C-Methyl-D-erythritol 2,4-cyclodiphosphate. 2-Phospho-4-(cytidine 5'-diphospho)-2-C-methyl-D-erythritol <=> 2-C-Methyl-D-erythritol 2,4-cyclodiphosphate + CMP (R05637, EC 4.6.1.12). Catalysed by 2-C-methyl-D-erythritol 2,4-cyclodiphosphate synthase: ispF (ACE3JL_18130).
(6) 2-C-Methyl-D-erythritol 2,4-cyclodiphosphate <=> 1-Hydroxy-2-methyl-2-butenyl 4-diphosphate. 2-C-Methyl-D-erythritol 2,4-cyclodiphosphate + 2 Reduced ferredoxin <=> 1-Hydroxy-2-methyl-2-butenyl 4-diphosphate + H2O + 2 Oxidized ferredoxin (R08689, EC 1.17.7.1). Catalysed by (E)-4-hydroxy-3-methylbut-2-enyl-diphosphate synthase: ispG (ACE3JL_16170). Alternatively: 1-Hydroxy-2-methyl-2-butenyl 4-diphosphate + H2O + Oxidized flavodoxin <=> 2-C-Methyl-D-erythritol 2,4-cyclodiphosphate + Reduced flavodoxin (R10859, EC 1.17.7.3). Catalysed by (E)-4-hydroxy-3-methylbut-2-enyl-diphosphate synthase: ispG.
(7) 1-Hydroxy-2-methyl-2-butenyl 4-diphosphate <=> Isopentenyl diphosphate. Reaction R05884.
(8) Isopentenyl diphosphate <=> Dimethylallyl diphosphate (R01123, EC 5.3.3.2). Catalysed by isopentenyl-diphosphate Delta-isomerase: fni (ACE3JL_11045).

Heme biosynthesis, plants and bacteria, glutamate => heme (module M00121, complete in this genome):
(1) L-Glutamate <=> L-Glutamyl-tRNA(Glu). tRNA(Glu) + L-Glutamate + ATP <=> L-Glutamyl-tRNA(Glu) + Diphosphate + AMP (R05578, EC 6.1.1.17). Catalysed by glutamyl-tRNA synthetase: gltX (ACE3JL_04970).
(2) L-Glutamyl-tRNA(Glu) <=> (S)-4-Amino-5-oxopentanoate. Reaction R04109.
(3) (S)-4-Amino-5-oxopentanoate <=> 5-Aminolevulinate. Reaction R02272.
(4) 5-Aminolevulinate <=> Porphobilinogen. 2 5-Aminolevulinate <=> Porphobilinogen + 2 H2O (R00036, EC 4.2.1.24). Catalysed by porphobilinogen synthase: hemB (ACE3JL_06990), hemB (ACE3JL_16395).
(5) Porphobilinogen <=> Hydroxymethylbilane. 4 Porphobilinogen + H2O <=> Hydroxymethylbilane + 4 Ammonia (R00084, EC 2.5.1.61). Catalysed by hydroxymethylbilane synthase: hemC (ACE3JL_06165).
(6) Hydroxymethylbilane <=> Uroporphyrinogen III. Hydroxymethylbilane <=> Uroporphyrinogen III + H2O (R03165, EC 4.2.1.75). Catalysed by uroporphyrinogen III methyltransferase / synthase: cobA (ACE3JL_18205).
(7) Uroporphyrinogen III <=> Coproporphyrinogen III. Uroporphyrinogen III <=> Coproporphyrinogen III + 4 CO2 (R03197, EC 4.1.1.37). Catalysed by uroporphyrinogen decarboxylase: hemE (ACE3JL_03710).
(8) Coproporphyrinogen III <=> Protoporphyrinogen IX. Coproporphyrinogen III + Oxygen <=> Protoporphyrinogen IX + 2 CO2 + 2 H2O (R03220, EC 1.3.3.3). Catalysed by coproporphyrinogen III oxidase: hemF (ACE3JL_17725).
(9) Protoporphyrinogen IX <=> Protoporphyrin. Protoporphyrinogen IX + 3 Acceptor <=> Protoporphyrin + 3 Reduced acceptor (R12605, EC 1.3.99.-). Catalysed by protoporphyrinogen IX oxidase: hemJ (ACE3JL_18805).
(10) Protoporphyrin <=> Heme. Reaction R00310.

UDP-MurNAc biosynthesis, Fru-6P => UDP-MurNAc (module M00995, complete in this genome):
(1) D-Fructose 6-phosphate <=> D-Glucosamine 6-phosphate. L-Glutamine + D-Fructose 6-phosphate <=> L-Glutamate + D-Glucosamine 6-phosphate (R00768, EC 2.6.1.16). Catalysed by glutamine---fructose-6-phosphate transaminase (isomerizing): glmS (ACE3JL_23400).
(2) D-Glucosamine 6-phosphate <=> alpha-D-Glucosamine 1-phosphate. Reaction R02060.
(3) alpha-D-Glucosamine 1-phosphate <=> N-Acetyl-alpha-D-glucosamine 1-phosphate. Acetyl-CoA + alpha-D-Glucosamine 1-phosphate <=> CoA + N-Acetyl-alpha-D-glucosamine 1-phosphate (R05332, EC 2.3.1.157). Catalysed by bifunctional UDP-N-acetylglucosamine pyrophosphorylase / glucosamine-1-phosphate N-acetyltransferase: glmU (ACE3JL_05875).
(4) N-Acetyl-alpha-D-glucosamine 1-phosphate <=> UDP-N-acetyl-alpha-D-glucosamine. UTP + N-Acetyl-alpha-D-glucosamine 1-phosphate <=> Diphosphate + UDP-N-acetyl-alpha-D-glucosamine (R00416, EC 2.7.7.23). Catalysed by bifunctional UDP-N-acetylglucosamine pyrophosphorylase / glucosamine-1-phosphate N-acetyltransferase: glmU.
(5) UDP-N-acetyl-alpha-D-glucosamine <=> UDP-N-acetyl-3-(1-carboxyvinyl)-D-glucosamine. Phosphoenolpyruvate + UDP-N-acetyl-alpha-D-glucosamine <=> UDP-N-acetyl-3-(1-carboxyvinyl)-D-glucosamine + Orthophosphate (R00660, EC 2.5.1.7). Catalysed by UDP-N-acetylglucosamine 1-carboxyvinyltransferase: murA (ACE3JL_10690).
(6) UDP-N-acetyl-3-(1-carboxyvinyl)-D-glucosamine <=> UDP-N-acetylmuramate. UDP-N-acetylmuramate + NAD+ <=> UDP-N-acetyl-3-(1-carboxyvinyl)-D-glucosamine + NADH + H+ (R03191, EC 1.3.1.98). Catalysed by UDP-N-acetylmuramate dehydrogenase: murB (ACE3JL_15875). Alternatively: UDP-N-acetylmuramate + NADP+ <=> UDP-N-acetyl-3-(1-carboxyvinyl)-D-glucosamine + NADPH + H+ (R03192, EC 1.3.1.98). Catalysed by UDP-N-acetylmuramate dehydrogenase: murB.

PreQ1 biosynthesis, GTP => 7-Aminomethyl-7-deazaguanine (module M00988, complete in this genome):
(1) GTP <=> Formamidopyrimidine nucleoside triphosphate. GTP + H2O <=> Formamidopyrimidine nucleoside triphosphate (R00428, EC 3.5.4.16). Catalysed by GTP cyclohydrolase IA: folE (ACE3JL_06995), folE (ACE3JL_07845).
(2) Formamidopyrimidine nucleoside triphosphate <=> 2,5-Diaminopyrimidine nucleoside triphosphate. Formamidopyrimidine nucleoside triphosphate + H2O <=> 2,5-Diaminopyrimidine nucleoside triphosphate + Formate (R05046, EC 3.5.4.16). Catalysed by GTP cyclohydrolase IA: folE.
(3) 2,5-Diaminopyrimidine nucleoside triphosphate <=> 2,5-Diamino-6-(5'-triphosphoryl-3',4'-trihydroxy-2'-oxopentyl)-amino-4-oxopyrimidine (R05048, EC 3.5.4.16). Catalysed by GTP cyclohydrolase IA: folE.
(4) 2,5-Diamino-6-(5'-triphosphoryl-3',4'-trihydroxy-2'-oxopentyl)-amino-4-oxopyrimidine <=> 7,8-Dihydroneopterin 3'-triphosphate. 7,8-Dihydroneopterin 3'-triphosphate + H2O <=> 2,5-Diamino-6-(5'-triphosphoryl-3',4'-trihydroxy-2'-oxopentyl)-amino-4-oxopyrimidine (R04639, EC 3.5.4.16). Catalysed by GTP cyclohydrolase IA: folE.
(5) 7,8-Dihydroneopterin 3'-triphosphate <=> 6-Carboxy-5,6,7,8-tetrahydropterin. Reaction R09959.
(6) 6-Carboxy-5,6,7,8-tetrahydropterin <=> 7-Carboxy-7-carbaguanine. Reaction R10002.
(7) 7-Carboxy-7-carbaguanine <=> 7-Cyano-7-carbaguanine. 2 ATP + Ammonia + 7-Carboxy-7-carbaguanine <=> 2 AMP + 2 Diphosphate + 7-Cyano-7-carbaguanine (R09978, EC 6.3.4.20). Catalysed by 7-cyano-7-deazaguanine synthase: queC (ACE3JL_00120).
(8) 7-Cyano-7-carbaguanine <=> 7-Aminomethyl-7-carbaguanine. 7-Aminomethyl-7-carbaguanine + 2 NADP+ <=> 7-Cyano-7-carbaguanine + 2 NADPH + 2 H+ (R07605, EC 1.7.1.13). Catalysed by 7-cyano-7-deazaguanine reductase: queF (ACE3JL_02330).

Pentose phosphate pathway, oxidative phase, glucose-6P => ribulose-5P (module M00006, complete in this genome):
(1) beta-D-Glucose 6-phosphate <=> D-Glucono-1,5-lactone 6-phosphate. beta-D-Glucose 6-phosphate + NADP+ <=> D-Glucono-1,5-lactone 6-phosphate + NADPH + H+ (R02736, EC 1.1.1.363, 1.1.1.49). Catalysed by glucose-6-phosphate 1-dehydrogenase: zwf (ACE3JL_00915). Alternatively: beta-D-Glucose 6-phosphate + NAD+ <=> D-Glucono-1,5-lactone 6-phosphate + NADH + H+ (R10907, EC 1.1.1.363). Catalysed by glucose-6-phosphate 1-dehydrogenase: zwf.
(2) D-Glucono-1,5-lactone 6-phosphate <=> 6-Phospho-D-gluconate. D-Glucono-1,5-lactone 6-phosphate + H2O <=> 6-Phospho-D-gluconate (R02035, EC 3.1.1.31). Catalysed by 6-phosphogluconolactonase: pgl (ACE3JL_01385).
(3) 6-Phospho-D-gluconate <=> D-Ribulose 5-phosphate. 6-Phospho-D-gluconate + NADP+ <=> D-Ribulose 5-phosphate + CO2 + NADPH + H+ (R01528, EC 1.1.1.44). Catalysed by 6-phosphogluconate dehydrogenase: gnd (ACE3JL_05115). Alternatively: 6-Phospho-D-gluconate + NAD+ <=> D-Ribulose 5-phosphate + CO2 + NADH + H+ (R10221, EC 1.1.1.343). Catalysed by 6-phosphogluconate dehydrogenase: gnd.

Biotin biosynthesis, BioU pathway, pimeloyl-ACP/CoA => biotin (module M00950, complete in this genome):
(1) Pimeloyl-[acyl-carrier protein] <=> 8-Amino-7-oxononanoate. Pimeloyl-[acyl-carrier protein] + L-Alanine <=> 8-Amino-7-oxononanoate + Acyl-carrier protein + CO2 (R10124, EC 2.3.1.47). Catalysed by 8-amino-7-oxononanoate synthase: bioF (ACE3JL_15490).
(2) New starting compound: Pimeloyl-CoA <=> 8-Amino-7-oxononanoate. Pimeloyl-CoA + L-Alanine <=> 8-Amino-7-oxononanoate + CoA + CO2 (R03210, EC 2.3.1.47). Catalysed by 8-amino-7-oxononanoate synthase: bioF.
(3) 8-Amino-7-oxononanoate <=> 8-Amino-7-(carboxyamino)nonanoate. 8-Amino-7-oxononanoate + Protein lysine + CO2 <=> 8-Amino-7-(carboxyamino)nonanoate + [Protein]-(S)-2-amino-6-oxohexanoate (R12935, EC 2.6.1.121). Catalysed by 8-amino-7-oxononanoate carboxylating dehydrogenase: ACE3JL_19695.
(4) 8-Amino-7-(carboxyamino)nonanoate <=> Dethiobiotin. 8-Amino-7-(carboxyamino)nonanoate + ATP <=> Dethiobiotin + ADP + Orthophosphate (R12934, EC 6.3.3.3). Catalysed by dethiobiotin synthetase: bioD (ACE3JL_06905).
(5) Dethiobiotin <=> Biotin. Dethiobiotin + Sulfur donor + 2 S-Adenosyl-L-methionine + 2 e- + 2 H+ <=> Biotin + 2 L-Methionine + 2 5'-Deoxyadenosine (R01078, EC 2.8.1.6). Catalysed by biotin synthase: bioB (ACE3JL_08505).

Lysine biosynthesis, DAP aminotransferase pathway, aspartate => lysine (module M00527, complete in this genome):
(1) L-Aspartate <=> 4-Phospho-L-aspartate. Reaction R00480.
(2) 4-Phospho-L-aspartate <=> L-Aspartate 4-semialdehyde. Reaction R02291.
(3) L-Aspartate 4-semialdehyde <=> (2S,4S)-4-Hydroxy-2,3,4,5-tetrahydrodipicolinate. L-Aspartate 4-semialdehyde + Pyruvate <=> (2S,4S)-4-Hydroxy-2,3,4,5-tetrahydrodipicolinate + H2O (R10147, EC 4.3.3.7). Catalysed by 4-hydroxy-tetrahydrodipicolinate synthase: dapA (ACE3JL_15550).
(4) (2S,4S)-4-Hydroxy-2,3,4,5-tetrahydrodipicolinate <=> 2,3,4,5-Tetrahydrodipicolinate. 2,3,4,5-Tetrahydrodipicolinate + NAD+ + H2O <=> (2S,4S)-4-Hydroxy-2,3,4,5-tetrahydrodipicolinate + NADH + H+ (R04198, EC 1.17.1.8). Catalysed by 4-hydroxy-tetrahydrodipicolinate reductase: dapB (ACE3JL_10310). Alternatively: 2,3,4,5-Tetrahydrodipicolinate + NADP+ + H2O <=> (2S,4S)-4-Hydroxy-2,3,4,5-tetrahydrodipicolinate + NADPH + H+ (R04199, EC 1.17.1.8). Catalysed by 4-hydroxy-tetrahydrodipicolinate reductase: dapB.
(5) 2,3,4,5-Tetrahydrodipicolinate <=> LL-2,6-Diaminoheptanedioate. Reaction R07613.
(6) LL-2,6-Diaminoheptanedioate <=> meso-2,6-Diaminoheptanedioate (R02735, EC 5.1.1.7). Catalysed by diaminopimelate epimerase: dapF (ACE3JL_14005).
(7) meso-2,6-Diaminoheptanedioate <=> L-Lysine. Reaction R00451.

Citrate cycle, first carbon oxidation, oxaloacetate => 2-oxoglutarate (module M00010, complete in this genome):
(1) Oxaloacetate + Acetyl-CoA <=> Citrate. Citrate + CoA <=> Acetyl-CoA + H2O + Oxaloacetate (R00351, EC 2.3.3.5). Catalysed by 2-methylcitrate synthase: ACE3JL_17310.
(2) Citrate <=> Isocitrate. Citrate <=> cis-Aconitate + H2O (R01325, EC 4.2.1.3). Catalysed by aconitate hydratase 2 / 2-methylisocitrate dehydratase: acnB (ACE3JL_12190). Then: Isocitrate <=> cis-Aconitate + H2O (R01900, EC 4.2.1.3). Catalysed by aconitate hydratase 2 / 2-methylisocitrate dehydratase: acnB. Alternatively: Citrate <=> Isocitrate (R01324, EC 4.2.1.3). Catalysed by aconitate hydratase 2 / 2-methylisocitrate dehydratase: acnB.
(3) Isocitrate <=> 2-Oxoglutarate. Reaction R01899 then R00268 or R00267 or R00709.

Pentose phosphate pathway, non-oxidative phase, fructose-6P => ribose-5P (module M00007, complete in this genome):
(1) D-Fructose 6-phosphate + D-Glyceraldehyde 3-phosphate <=> D-Erythrose 4-phosphate + D-Xylulose 5-phosphate (R01067, EC 2.2.1.1). Catalysed by transketolase: ACE3JL_21885.
(2) D-Erythrose 4-phosphate + D-Fructose 6-phosphate <=> Sedoheptulose 7-phosphate + D-Glyceraldehyde 3-phosphate. Reaction R08575.
(3) Sedoheptulose 7-phosphate + D-Glyceraldehyde 3-phosphate <=> D-Ribose 5-phosphate + D-Xylulose 5-phosphate (R01641, EC 2.2.1.1). Catalysed by transketolase: ACE3JL_21885.
(4) D-Xylulose 5-phosphate <=> D-Ribulose 5-phosphate. D-Ribulose 5-phosphate <=> D-Xylulose 5-phosphate (R01529, EC 5.1.3.1). Catalysed by ribulose-phosphate 3-epimerase: rpe (ACE3JL_03020).
(5) D-Ribulose 5-phosphate <=> D-Ribose 5-phosphate. D-Ribose 5-phosphate <=> D-Ribulose 5-phosphate (R01056, EC 5.3.1.6). Catalysed by ribose 5-phosphate isomerase A: rpiA (ACE3JL_10320).

Assimilatory sulfate reduction, sulfate => H2S (module M00176, complete in this genome):
(1) Sulfate <=> Adenylyl sulfate. ATP + Sulfate <=> Diphosphate + Adenylyl sulfate (R00529, EC 2.7.7.4). Catalysed by sulfate adenylyltransferase: sat (ACE3JL_06260).
(2) Adenylyl sulfate <=> 3'-Phosphoadenylyl sulfate. ATP + Adenylyl sulfate <=> ADP + 3'-Phosphoadenylyl sulfate (R00509, EC 2.7.1.25). Catalysed by adenylylsulfate kinase: cysC (ACE3JL_03695).
(3) 3'-Phosphoadenylyl sulfate <=> Sulfite. Thioredoxin + 3'-Phosphoadenylyl sulfate <=> Thioredoxin disulfide + Sulfite + Adenosine 3',5'-bisphosphate (R02021, EC 1.8.4.8). Catalysed by phosphoadenosine phosphosulfate reductase: cysH (ACE3JL_13935).
(4) Sulfite <=> Hydrogen sulfide. Hydrogen sulfide + 6 Oxidized ferredoxin + 3 H2O <=> Sulfite + 6 Reduced ferredoxin + 6 H+ (R00859, EC 1.8.7.1). Catalysed by sulfite reductase (ferredoxin): sir (ACE3JL_06290).

Glycine cleavage system (module M00621, complete in this genome):
(1) Glycine + Lipoylprotein <=> [Protein]-S8-aminomethyldihydrolipoyllysine + CO2 (R03425, EC 1.4.4.2). Catalysed by glycine cleavage system P protein (glycine dehydrogenase): gcvP (ACE3JL_10635).
